IAI1 (PaulineGHG/aucomana): folate transformations I
Organism: an organism or community that the file does not name
9 reactions and 11 genes.

reaction | equation | compartment | EC | gene rule | PMID
5,10-methylenetetrahydrofolate reductase | a 5-methyltetrahydrofolate + NAD(P)+ ⇌ a 5,10-methylenetetrahydrofolate + NAD(P)H + H+ | cytosol | - | ECIAI1_4150 | -
aminomethyltransferase, tetrahydrofolate-dependent | glycine + a tetrahydrofolate + NAD+ ⇌ a 5,10-methylenetetrahydrofolate + ammonium + CO2 + NADH | cytosol | - | (ECIAI1_3023) or (ECIAI1_3024) or (ECIAI1_3022) | -
serine hydroxymethyltransferase | L-serine + a tetrahydrofolate ⇌ a 5,10-methylenetetrahydrofolate + glycine + H2O | cytosol | - | ECIAI1_2604 | -
bifunctional 5,10-methylene-tetrahydrofolate dehydrogenase and 5,10-methylene-tetrahydrofolate cyclohydrolase | a 5,10-methylenetetrahydrofolate + NADP+ ⇌ a 5,10-methenyltetrahydrofolate + NADPH | cytosol | - | ECIAI1_0531 | -
bifunctional 5,10-methylene-tetrahydrofolate dehydrogenase and 5,10-methylene-tetrahydrofolate cyclohydrolase | a 5,10-methenyltetrahydrofolate + H2O ⇌ an N10-formyltetrahydrofolate + H+ | cytosol | - | ECIAI1_0531 | -
formyltetrahydrofolate hydrolase | an N10-formyltetrahydrofolate + H2O → a tetrahydrofolate + formate + H+ | cytosol | - | ECIAI1_1252 | -
Formate:tetrahydrofolate ligase (ADP-forming) | formate + a tetrahydrofolate + ATP → an N10-formyltetrahydrofolate + ADP + phosphate | cytosol | - | ECIAI1_2152 | -
5-Formyltetrahydrofolate cyclo-ligase (ADP-forming) | ATP + a (6S)-5-formyltetrahydrofolate → a 5,10-methenyltetrahydrofolate + phosphate + ADP | cytosol | - | ECIAI1_3031 | -
homocysteine-N5-methyltetrahydrofolate transmethylase, B12-dependent | L-homocysteine + a 5-methyltetrahydrofolate → L-methionine + a tetrahydrofolate | cytosol | - | (ECIAI1_4241) or (ECIAI1_4023) | -

Genes: ECIAI1_4150, ECIAI1_3031, ECIAI1_2152, ECIAI1_1252, ECIAI1_3023, ECIAI1_3024, ECIAI1_3022, ECIAI1_2604, ECIAI1_4241, ECIAI1_4023, ECIAI1_0531